NAD metabolism in Escherichia coli KTE31
Subsystem of AGORA2 Escherichia coli KTE31, a genome-scale metabolic model of Escherichia coli KTE31, version 2.01. It holds 18 reactions and 16 genes.

1. L-aspartate oxidase (ASPO1), EC 1.4.3.16
   L-aspartate + H2O + O2 -> Hydrogen peroxide + Ammonium + Oxaloacetate  (cytosol)
   Genes: WES_RS05635

2. L-aspartate oxidase (ASPO5), EC 1.4.3.16
   L-aspartate + Fumarate -> H+ + Iminoaspartate + Succinate  (cytosol)

3. quinolinate synthase (QULNS), EC 4.1.99.-
   Dihydroxyacetone phosphate + Iminoaspartate -> 2 H2O + phosphate + quinolinate(2-)  (cytosol)
   Genes: 1169349.3.1329.peg

4. Nicotinate-Nucleotide Diphosphorylase (Carboxylating) (NNDPR), EC 2.4.2.19
   2 H+ + 5-Phospho-alpha-D-ribose 1-diphosphate + quinolinate(2-) -> CO2 + Nicotinate D-ribonucleotide + Diphosphate  (cytosol)
   Genes: 1169349.3.707.peg

5. Nicotinate-Nucleotide Adenylyltransferase (NNATr), EC 2.7.7.1, 2.7.7.18
   ATP + H+ + Nicotinate D-ribonucleotide -> Deamino-NAD+ + Diphosphate  (cytosol)
   Genes: 1169349.3.1239_4.peg

6. NAD synthase (nh3) (NADS1), EC 6.3.1.5, 6.3.5.1
   ATP + Deamino-NAD+ + Ammonium -> AMP + H+ + NAD+ + Diphosphate  (cytosol)
   Genes: 1169349.3.1856.peg

7. Nicotinate-nucleotide dimethylbenzimidazole phosphoribosyltransferase (NNDMBRT), EC 2.4.2.21
   5,6-Dimethylbenzimidazole + Nicotinate D-ribonucleotide -> N1-(5-Phospho-alpha-D-ribosyl)-5,6-dimethylbenzimidazole + H+ + Nicotinate  (cytosol)
   Genes: WES_RS08440

8. NAPRTase (NAPRT), EC 2.4.2.11
   H+ + Nicotinate + 5-Phospho-alpha-D-ribose 1-diphosphate -> Nicotinate D-ribonucleotide + Diphosphate  (cytosol)
   Genes: WES_RS13165

9. Nicotinate D-Ribonucleotide Phosphohydrolase (NT5C), EC 3.1.3.-, 3.1.3.5
   H2O + Nicotinate D-ribonucleotide -> Nicotinate D-ribonucleoside + phosphate  (cytosol)
   Genes: WES_RS15385

10. nucleotide phosphatase (NP1_r), EC 2.4.2.1
   H+ + Nicotinate + alpha-D-Ribose 1-phosphate <-> Nicotinate D-ribonucleoside + phosphate  (cytosol)
   Genes: WES_RS17870

11. L-aspartate oxidase (ASPO6), EC 1.4.3.16
   L-aspartate + O2 -> Hydrogen peroxide + H+ + Iminoaspartate  (cytosol)
   Genes: 1169349.3.3120.peg

12. NAD Kinase (NADK), EC 2.7.1.23
   ATP + NAD+ -> ADP + H+ + NADP+  (cytosol)
   Genes: WES_RS05430

13. NAD kinase (dTTP) (NADK2), EC 2.7.1.23
   dTTP + NAD+ -> dTDP + H+ + NADP+  (cytosol)
   Genes: WES_RS05430

14. nicotinamide-nucleotide adenylyltransferase (NMNAT), EC 2.7.7.1, 2.7.7.18
   ATP + H+ + NMN -> NAD+ + Diphosphate  (cytosol)
   Genes: WES_RS17845

15. NMN phosphatase (NMNPH), EC 3.1.3.2
   ADP + H+ + NMN -> ATP + N-Ribosylnicotinamide  (cytosol)
   Genes: WES_RS17845

16. Purine-Nucleoside Phosphorylase (PNP), EC 2.4.2.-, 2.4.2.1
   phosphate + N-Ribosylnicotinamide <-> H+ + Nicotinamide + alpha-D-Ribose 1-phosphate  (cytosol)
   Genes: WES_RS17870

17. nicotinamidase (NNAM), EC 3.5.1.19
   H2O + Nicotinamide -> Nicotinate + Ammonium  (cytosol)
   Genes: WES_RS11820

18. NAD(P) transhydrogenase (B-specific) (THD1), EC 1.6.1.1
   NAD+ + NADPH <-> NADH + NADP+  (cytosol)
   Genes: WES_RS01185 or WES_RS11010 or WES_RS11005

Genes: WES_RS05635, 1169349.3.3120.peg, WES_RS05430, 1169349.3.1856.peg, WES_RS13165, WES_RS17845, WES_RS11820, 1169349.3.1239_4.peg, WES_RS08440, 1169349.3.707.peg, WES_RS17870, WES_RS15385, 1169349.3.1329.peg, WES_RS01185, WES_RS11010, WES_RS11005